SRR9206446.asm1 (Gibbons-Lab/2021_microbiome_course_data): Glycine, serine and threonine metabolism
Organism: an organism or community that the file does not name
6 reactions and 9 genes.
The model file names no subsystems; reactions are grouped by the subsystem or pathway that their identifiers have in BiGG, VMH, KEGG or MetaCyc, so a group may be only a fragment of its pathway.

1. CHOLD3
   Choline + NADP+ → Betaine aldehyde + H+ + NADPH  (cytosol)
   Genes: k141_6_22

2. Glycine-cleavage complex (GCCa), EC 1.4.4.2
   Glycine + H+ + Lipoylprotein S2X → S Aminomethyldihydrolipoylprotein CH6NS2X + CO2  (cytosol)
   Genes: k141_85_129 or (k141_119_6 and k141_85_129) or (k141_115_72 and k141_18_4 and k141_85_129)

3. 2-Oxobutanoate dehydrogenase, cytosolic (OBDHc)
   2-Oxobutanoate + CoA + NAD+ → CO2 + NADH + Propanoyl-CoA  (cytosol)
   Genes: (k141_115_72 and k141_49_29) or (k141_17_31 and k141_49_29)

4. SERDA
   L-Serine → 2-aminoprop-2-enoate + H2O + H+  (cytosol)
   Genes: k141_46_20

5. APDH
   2-aminoprop-2-enoate + H2O + H+ → Ammonium + Pyruvate  (cytosol)

6. Serine racemase (SERR), EC 5.1.1.10, 5.1.1.18
   L-Serine ⇌ D-Serine  (cytosol)
   Genes: k141_111_40